2702.101 (emmamglass/Gardnerella_Pangenome): Arginine and proline metabolism
Organism: Gardnerella vaginalis
13 reactions and 10 genes.
The model file names no subsystems; reactions are grouped by the subsystem or pathway that their identifiers have in BiGG, VMH, KEGG or MetaCyc, so a group may be only a fragment of its pathway.
Identifiers like lagg:B0E33_10030 are KEGG genes, often of other species, which seem to stand in for this genome's matching genes.

1. 4-Guanidinobutanamide amidohydrolase, EC 3.5.1.4
   4-Guanidinobutanamide + H2O → 4-Guanidinobutanoate + NH3  (cytosol)
   Genes: lagg:B0E33_10030 or vei:Veis_0353

2. L-erythro-4-Hydroxyglutamate:2-oxoglutarate aminotransferase, EC 2.6.1.1, 2.6.1.23
   2-Oxoglutarate + (2S,4R)-2-amino-4-hydroxypentanedioate ⇌ L-Glutamate + (2R)-2-hydroxy-4-oxopentanedioate  (cytosol)
   Genes: gva:HMPREF0424_1220

3. ATP-L-glutamate 5-phosphotransferase, EC 2.7.2.11
   ATP + L-Glutamate ⇌ L-Glutamyl 5-phosphate + ADP  (cytosol)
   Genes: gva:HMPREF0424_1221

4. Glutamate-5-Semialdehyde Dehydrogenase, Glyoxysome, EC 1.2.1.41
   NADPH + H+ + L-Glutamyl 5-phosphate → L-Glutamate5-semialdehyde + NADP + Phosphate  (cytosol)
   Genes: gva:HMPREF0424_1018

5. rxn05124, EC 1.4.3.-, 1.4.3.M3
   O2 + gamma-L-Glutamylputrescine + H2O → gamma-glutamyl-gamma-butyraldehyde + H2O2 + NH3  (cytosol)
   Genes: bac:BamMC406_5161

6. HPROa, EC 1.5.1.2
   trans-4-Hydroxy-L-proline + NAD ⇌ 3-Hydroxy-L-1-pyrroline-5-carboxylate + NADH + 2 H+  (cytosol)
   Genes: gva:HMPREF0424_0647

7. L-hydroxyproline dehydrogenase (NADP), EC 1.5.1.2
   NADP + trans-4-Hydroxy-L-proline ⇌ NADPH + 2 H+ + 3-Hydroxy-L-1-pyrroline-5-carboxylate  (cytosol)
   Genes: gva:HMPREF0424_0647

8. Acetyl-Coa:Putrescine N-Acetyltransferase, EC 2.3.1.57
   Putrescine + Acetyl-CoA → N-Acetylputrescine + CoA + H+  (cytosol)
   Genes: lcn:C270_02020

9. L-Arginine amidinohydrolase, EC 3.5.3.1
   L-Arginine + H2O ⇌ Ornithine + Urea  (cytosol)

10. L-Ornithine Ammonia-Lyase (Cyclizing; L-Proline-Forming), EC 4.3.1.12
   Ornithine → L-Proline + NH3  (cytosol)
   Genes: car:cauri_1343

11. rxn05776, EC 3.4.11.5
   L-Proline → H2O  (cytosol)
   Genes: rsa:RSal33209_1811

12. 1-pyrroline-5-carboxylate reductase, EC 1.5.1.2
   NADP + L-Proline ⇌ 1-Pyrroline-5-carboxylate + NADPH + 2 H+  (cytosol)
   Genes: gva:HMPREF0424_0647

13. 1-pyrroline-5-carboxylate reductase, EC 1.5.1.2
   NAD + L-Proline ⇌ NADH + 2 H+ + 1-Pyrroline-5-carboxylate  (cytosol)
   Genes: gva:HMPREF0424_0647

Genes: lagg:B0E33_10030, vei:Veis_0353, gva:HMPREF0424_1220, bac:BamMC406_5161, gva:HMPREF0424_1221, car:cauri_1343, gva:HMPREF0424_1018, rsa:RSal33209_1811, gva:HMPREF0424_0647, lcn:C270_02020